# Metabolic pathways - Martelella sp. AD-3 (part 4 of 8)
KEGG pathway maad01100
Organism: Martelella sp. AD-3 (Prokaryotes > Bacteria > Alphaproteobacteria > Martelella)
The steps and any description are KEGG's general ones. This genome's genes are matched to them by orthology.

## C5 isoprenoid biosynthesis, non-mevalonate pathway (module M00096, partly present)
(4) 4-(Cytidine 5'-diphospho)-2-C-methyl-D-erythritol <=> 2-Phospho-4-(cytidine 5'-diphospho)-2-C-methyl-D-erythritol. 4-(Cytidine 5'-diphospho)-2-C-methyl-D-erythritol + ATP <=> 2-Phospho-4-(cytidine 5'-diphospho)-2-C-methyl-D-erythritol + ADP (R05634, EC 2.7.1.148). Catalysed by 4-diphosphocytidyl-2-C-methyl-D-erythritol kinase: AZF01_00685.
(5) 2-Phospho-4-(cytidine 5'-diphospho)-2-C-methyl-D-erythritol <=> 2-C-Methyl-D-erythritol 2,4-cyclodiphosphate. 2-Phospho-4-(cytidine 5'-diphospho)-2-C-methyl-D-erythritol <=> 2-C-Methyl-D-erythritol 2,4-cyclodiphosphate + CMP (R05637, EC 4.6.1.12). Catalysed by 2-C-methyl-D-erythritol 4-phosphate cytidylyltransferase / 2-C-methyl-D-erythritol 2,4-cyclodiphosphate synthase: ispDF.
(6) 2-C-Methyl-D-erythritol 2,4-cyclodiphosphate <=> 1-Hydroxy-2-methyl-2-butenyl 4-diphosphate. 2-C-Methyl-D-erythritol 2,4-cyclodiphosphate + 2 Reduced ferredoxin <=> 1-Hydroxy-2-methyl-2-butenyl 4-diphosphate + H2O + 2 Oxidized ferredoxin (R08689, EC 1.17.7.1). Catalysed by (E)-4-hydroxy-3-methylbut-2-enyl-diphosphate synthase: ispG (AZF01_20270). Alternatively: 1-Hydroxy-2-methyl-2-butenyl 4-diphosphate + H2O + Oxidized flavodoxin <=> 2-C-Methyl-D-erythritol 2,4-cyclodiphosphate + Reduced flavodoxin (R10859, EC 1.17.7.3). Catalysed by (E)-4-hydroxy-3-methylbut-2-enyl-diphosphate synthase: ispG.
(7) 1-Hydroxy-2-methyl-2-butenyl 4-diphosphate <=> Isopentenyl diphosphate. 1-Hydroxy-2-methyl-2-butenyl 4-diphosphate + 2 Reduced ferredoxin + 2 H+ <=> Isopentenyl diphosphate + 2 Oxidized ferredoxin + H2O (R05884, EC 1.17.7.4). Catalysed by 4-hydroxy-3-methylbut-2-en-1-yl diphosphate reductase: AZF01_05100.
(8) Isopentenyl diphosphate <=> Dimethylallyl diphosphate. Reaction R01123. No gene is listed for this step.

## Pimeloyl-ACP biosynthesis, BioC-BioH pathway, malonyl-ACP => pimeloyl-ACP (module M00572, partly present)
(1) Malonyl-[acyl-carrier protein] <=> Malonyl-[acp] methyl ester. Reaction R09543. No gene is listed for this step.
(2) Malonyl-[acp] methyl ester <=> 3-Ketoglutaryl-[acp] methyl ester. Malonyl-[acp] methyl ester + Malonyl-[acyl-carrier protein] <=> 3-Ketoglutaryl-[acp] methyl ester + CO2 + Acyl-carrier protein (R10115, EC 2.3.1.179, 2.3.1.41). Catalysed by 3-oxoacyl-[acyl-carrier-protein] synthase I: AZF01_01020; 3-oxoacyl-[acyl-carrier-protein] synthase II: AZF01_08640, AZF01_08645, AZF01_10385.
(3) 3-Ketoglutaryl-[acp] methyl ester <=> 3-Hydroxyglutaryl-[acp] methyl ester. 3-Ketoglutaryl-[acp] methyl ester + NADPH + H+ <=> 3-Hydroxyglutaryl-[acp] methyl ester + NADP+ (R10116, EC 1.1.1.100). Catalysed by 3-oxoacyl-[acyl-carrier protein] reductase: AZF01_07070, AZF01_10395, AZF01_12000, AZF01_15195, AZF01_16610, AZF01_17500, AZF01_19185, AZF01_21515.
(4) 3-Hydroxyglutaryl-[acp] methyl ester <=> Enoylglutaryl-[acp] methyl ester. 3-Hydroxyglutaryl-[acp] methyl ester <=> Enoylglutaryl-[acp] methyl ester + H2O (R10117, EC 4.2.1.59). Catalysed by 3-hydroxyacyl-[acyl-carrier-protein] dehydratase: AZF01_08035, AZF01_08635.
(5) Enoylglutaryl-[acp] methyl ester <=> Glutaryl-[acp] methyl ester. Enoylglutaryl-[acp] methyl ester + NADPH + H+ <=> Glutaryl-[acp] methyl ester + NADP+ (R10118, EC 1.3.1.10). Catalysed by enoyl-[acyl-carrier protein] reductase I: AZF01_01015, AZF01_05025.
(6) Glutaryl-[acp] methyl ester <=> 3-Ketopimeloyl-[acp] methyl ester. Glutaryl-[acp] methyl ester + Malonyl-[acyl-carrier protein] <=> 3-Ketopimeloyl-[acp] methyl ester + CO2 + Acyl-carrier protein (R10119, EC 2.3.1.179, 2.3.1.41). Catalysed by 3-oxoacyl-[acyl-carrier-protein] synthase I: AZF01_01020; 3-oxoacyl-[acyl-carrier-protein] synthase II: AZF01_08640, AZF01_08645, AZF01_10385.
(7) 3-Ketopimeloyl-[acp] methyl ester <=> 3-Hydroxypimeloyl-[acp] methyl ester. 3-Ketopimeloyl-[acp] methyl ester + NADPH + H+ <=> 3-Hydroxypimeloyl-[acp] methyl ester + NADP+ (R10120, EC 1.1.1.100). Catalysed by 3-oxoacyl-[acyl-carrier protein] reductase: AZF01_07070, AZF01_10395, AZF01_12000, AZF01_15195, AZF01_16610, AZF01_17500, AZF01_19185, AZF01_21515.
(8) 3-Hydroxypimeloyl-[acp] methyl ester <=> Enoylpimeloyl-[acp] methyl ester. 3-Hydroxypimeloyl-[acp] methyl ester <=> Enoylpimeloyl-[acp] methyl ester + H2O (R10121, EC 4.2.1.59). Catalysed by 3-hydroxyacyl-[acyl-carrier-protein] dehydratase: AZF01_08035, AZF01_08635.
(9) Enoylpimeloyl-[acp] methyl ester <=> Pimeloyl-[acyl-carrier protein] methyl ester. Enoylpimeloyl-[acp] methyl ester + NADPH + H+ <=> Pimeloyl-[acyl-carrier protein] methyl ester + NADP+ (R10122, EC 1.3.1.10). Catalysed by enoyl-[acyl-carrier protein] reductase I: AZF01_01015, AZF01_05025.
(10) Pimeloyl-[acyl-carrier protein] methyl ester <=> Pimeloyl-[acyl-carrier protein]. Reaction R09725. No gene is listed for this step.

## Phenylacetate degradation, phenylaxetate => acetyl-CoA/succinyl-CoA (module M00878, partly present)
(1) Phenylacetic acid <=> Phenylacetyl-CoA. ATP + Phenylacetic acid + CoA <=> AMP + Diphosphate + Phenylacetyl-CoA (R02539, EC 6.2.1.30). Catalysed by phenylacetate-CoA ligase: AZF01_20700.
(2) Phenylacetyl-CoA <=> 2-(1,2-Epoxy-1,2-dihydrophenyl)acetyl-CoA. Phenylacetyl-CoA + Oxygen + NADPH + H+ <=> 2-(1,2-Epoxy-1,2-dihydrophenyl)acetyl-CoA + H2O + NADP+ (R09838, EC 1.14.13.149). Catalysed by ring-1,2-phenylacetyl-CoA epoxidase subunit PaaA: AZF01_18865, AZF01_18890; ring-1,2-phenylacetyl-CoA epoxidase subunit PaaB: paaB (AZF01_18885); ring-1,2-phenylacetyl-CoA epoxidase subunit PaaC: AZF01_18880; ring-1,2-phenylacetyl-CoA epoxidase subunit PaaD: AZF01_18875; ring-1,2-phenylacetyl-CoA epoxidase subunit PaaE: AZF01_18870.
(3) 2-(1,2-Epoxy-1,2-dihydrophenyl)acetyl-CoA <=> 2-Oxepin-2(3H)-ylideneacetyl-CoA (R09837, EC 5.3.3.18). Catalysed by 2-(1,2-epoxy-1,2-dihydrophenyl)acetyl-CoA isomerase: AZF01_20710.
(4) 2-Oxepin-2(3H)-ylideneacetyl-CoA <=> 3-Oxo-5,6-dehydrosuberyl-CoA semialdehyde. 2-Oxepin-2(3H)-ylideneacetyl-CoA + H2O <=> 3-Oxo-5,6-dehydrosuberyl-CoA semialdehyde (R09836, EC 3.3.2.12). Catalysed by oxepin-CoA hydrolase / 3-oxo-5,6-dehydrosuberyl-CoA semialdehyde dehydrogenase: AZF01_18860.
(5) 3-Oxo-5,6-dehydrosuberyl-CoA semialdehyde <=> 3-Oxo-5,6-dehydrosuberyl-CoA. 3-Oxo-5,6-dehydrosuberyl-CoA semialdehyde + NADP+ + H2O <=> 3-Oxo-5,6-dehydrosuberyl-CoA + NADPH + H+ (R09820, EC 1.2.1.91). Catalysed by oxepin-CoA hydrolase / 3-oxo-5,6-dehydrosuberyl-CoA semialdehyde dehydrogenase: AZF01_18860.
(6) 3-Oxo-5,6-dehydrosuberyl-CoA <=> 5-Carboxy-2-pentenoyl-CoA. 3-Oxo-5,6-dehydrosuberyl-CoA + CoA <=> 5-Carboxy-2-pentenoyl-CoA + Acetyl-CoA (R09839, EC 2.3.1.223). Catalysed by 2-(1,2-epoxy-1,2-dihydrophenyl)acetyl-CoA isomerase: AZF01_20710.
(7) 5-Carboxy-2-pentenoyl-CoA <=> (3S)-3-Hydroxyadipyl-CoA. Reaction R06942. No gene is listed for this step.
(8) (3S)-3-Hydroxyadipyl-CoA <=> 3-Oxoadipyl-CoA. (3S)-3-Hydroxyadipyl-CoA + NAD+ <=> 3-Oxoadipyl-CoA + NADH + H+ (R06941, EC 1.1.1.157). Catalysed by 3-hydroxybutyryl-CoA dehydrogenase: AZF01_14190, AZF01_17495.
(9) 3-Oxoadipyl-CoA <=> Succinyl-CoA. Reaction R00829. No gene is listed for this step.

## Ubiquinone biosynthesis, O2-independent, prokaryotes, chorismate (+ polyprenyl-PP) => ubiquinol (module M00989, partly present)
(1) Chorismate <=> 4-Hydroxybenzoate. Reaction R01302. No gene is listed for this step.
(2) 4-Hydroxybenzoate + all-trans-Polyprenyl diphosphate <=> 4-Hydroxy-3-polyprenylbenzoate. all-trans-Polyprenyl diphosphate + 4-Hydroxybenzoate <=> 4-Hydroxy-3-polyprenylbenzoate + Diphosphate (R05000, EC 2.5.1.39). Catalysed by 4-hydroxybenzoate polyprenyltransferase: ubiA (AZF01_02045).
(3) 4-Hydroxy-3-polyprenylbenzoate <=> 2-Polyprenylphenol. 2-Polyprenylphenol + CO2 <=> 4-Hydroxy-3-polyprenylbenzoate (R04985, EC 4.1.1.98). Catalysed by 4-hydroxy-3-polyprenylbenzoate decarboxylase: AZF01_15295; flavin prenyltransferase: AZF01_03605.
(4) 2-Polyprenylphenol <=> 2-Polyprenyl-6-hydroxyphenol. 2-Polyprenylphenol + Prephenate + Acceptor <=> 2-Polyprenyl-6-hydroxyphenol + Phenylpyruvate + CO2 + Reduced acceptor (R13439, EC 1.97.1.15). Catalysed by 2-(all-trans-polyprenyl)phenol 6-hydroxylase (prephenate) UbiU: AZF01_15285; 2-(all-trans-polyprenyl)phenol 6-hydroxylase (prephenate) UbiV: AZF01_15280.
(5) 2-Polyprenyl-6-hydroxyphenol <=> 2-Polyprenyl-6-methoxyphenol. 2-Polyprenyl-6-hydroxyphenol + S-Adenosyl-L-methionine <=> 2-Polyprenyl-6-methoxyphenol + S-Adenosyl-L-homocysteine (R08769, EC 2.1.1.222). Catalysed by 2-polyprenyl-6-hydroxyphenyl methylase / 3-demethylubiquinone-9 3-methyltransferase: AZF01_16950.
(6) 2-Polyprenyl-6-methoxyphenol <=> 2-Methoxy-6-all-trans-polyprenyl-1,4-benzoquinol. 2-Polyprenyl-6-methoxyphenol + Prephenate + Acceptor <=> 2-Methoxy-6-all-trans-polyprenyl-1,4-benzoquinol + Phenylpyruvate + CO2 + Reduced acceptor (R13440, EC 1.97.1.15). Catalysed by 2-(all-trans-polyprenyl)phenol 6-hydroxylase (prephenate) UbiU: AZF01_15285; 2-(all-trans-polyprenyl)phenol 6-hydroxylase (prephenate) UbiV: AZF01_15280.
(7) 2-Methoxy-6-all-trans-polyprenyl-1,4-benzoquinol <=> 5-Methoxy-2-methyl-3-(all-trans-polyprenyl)benzene-1,4-diol. S-Adenosyl-L-methionine + 2-Methoxy-6-all-trans-polyprenyl-1,4-benzoquinol <=> S-Adenosyl-L-homocysteine + 5-Methoxy-2-methyl-3-(all-trans-polyprenyl)benzene-1,4-diol (R09737, EC 2.1.1.201). Catalysed by demethylmenaquinone methyltransferase / 2-methoxy-6-polyprenyl-1,4-benzoquinol methylase: AZF01_13935.
(8) 5-Methoxy-2-methyl-3-(all-trans-polyprenyl)benzene-1,4-diol <=> 3-Demethylubiquinol. 5-Methoxy-2-methyl-3-(all-trans-polyprenyl)benzene-1,4-diol + Prephenate + Acceptor <=> 3-Demethylubiquinol + Phenylpyruvate + CO2 + Reduced acceptor (R13441, EC 1.97.1.15). Catalysed by 2-(all-trans-polyprenyl)phenol 6-hydroxylase (prephenate) UbiU: AZF01_15285; 2-(all-trans-polyprenyl)phenol 6-hydroxylase (prephenate) UbiV: AZF01_15280.
(9) 3-Demethylubiquinol <=> Ubiquinol. S-Adenosyl-L-methionine + 3-Demethylubiquinol <=> S-Adenosyl-L-homocysteine + Ubiquinol (R12657, EC 2.1.1.64). Catalysed by 2-polyprenyl-6-hydroxyphenyl methylase / 3-demethylubiquinone-9 3-methyltransferase: AZF01_16950.

## De novo pyrimidine biosynthesis, glutamine (+ PRPP) => UMP (module M00051, partly present)
(1) L-Glutamine <=> Carbamoyl phosphate. 2 ATP + L-Glutamine + HCO3- + H2O <=> 2 ADP + Orthophosphate + L-Glutamate + Carbamoyl phosphate (R00575, EC 6.3.5.5). Catalysed by carbamoyl-phosphate synthase large subunit: AZF01_13175; carbamoyl-phosphate synthase small subunit: AZF01_13145.
(2) Carbamoyl phosphate <=> N-Carbamoyl-L-aspartate. Carbamoyl phosphate + L-Aspartate <=> Orthophosphate + N-Carbamoyl-L-aspartate (R01397, EC 2.1.3.2). Catalysed by aspartate carbamoyltransferase catalytic subunit: pyrB (AZF01_13780).
(3) N-Carbamoyl-L-aspartate <=> (S)-Dihydroorotate. (S)-Dihydroorotate + H2O <=> N-Carbamoyl-L-aspartate (R01993, EC 3.5.2.3). Catalysed by dihydroorotase: AZF01_11500, AZF01_13785, AZF01_15865, AZF01_21295.
(4) (S)-Dihydroorotate <=> Orotate. (S)-Dihydroorotate + Quinone <=> Orotate + Hydroquinone (R01868, EC 1.3.5.2). Catalysed by dihydroorotate dehydrogenase: AZF01_16015.
(5) Orotate + 5-Phospho-alpha-D-ribose 1-diphosphate <=> Orotidine 5'-phosphate. Orotidine 5'-phosphate + Diphosphate <=> Orotate + 5-Phospho-alpha-D-ribose 1-diphosphate (R01870, EC 2.4.2.10). Catalysed by orotate phosphoribosyltransferase: AZF01_15705.
(6) Orotidine 5'-phosphate <=> UMP. Orotidine 5'-phosphate <=> UMP + CO2 (R00965, EC 4.1.1.23). Catalysed by orotidine-5'-phosphate decarboxylase: AZF01_00510.

## Cobalamin biosynthesis, cobyrinate a,c-diamide => cobalamin (module M00122, partly present)
(1) Cob(II)yrinate a,c diamide <=> Adenosyl cobyrinate a,c diamide. 2 ATP + 2 Cob(II)yrinate a,c diamide + [Reduced NADPH---hemoprotein reductase] <=> 2 Triphosphate + 2 Adenosyl cobyrinate a,c diamide + [Oxidized NADPH---hemoprotein reductase] (R12184, EC 2.5.1.17). Catalysed by cob(I)alamin adenosyltransferase: AZF01_17625.
(2) Adenosyl cobyrinate a,c diamide <=> Adenosyl cobyrinate hexaamide. Reaction R05225. No gene is listed for this step.
(3) Adenosyl cobyrinate hexaamide <=> Adenosyl cobinamide. Reaction R07302. No gene is listed for this step.
(4) Adenosyl cobinamide <=> Adenosyl cobinamide phosphate. Adenosyl cobinamide + ATP <=> Adenosyl cobinamide phosphate + ADP (R05221, EC 2.7.1.156). Catalysed by adenosylcobinamide kinase / adenosylcobinamide-phosphate guanylyltransferase: AZF01_08205. Alternatively: Adenosyl cobinamide + GTP <=> Adenosyl cobinamide phosphate + GDP (R06558, EC 2.7.1.156). Catalysed by adenosylcobinamide kinase / adenosylcobinamide-phosphate guanylyltransferase: AZF01_08205.
(5) Adenosyl cobinamide phosphate <=> Adenosine-GDP-cobinamide. Adenosyl cobinamide phosphate + GTP <=> Adenosine-GDP-cobinamide + Diphosphate (R05222, EC 2.7.7.62). Catalysed by adenosylcobinamide kinase / adenosylcobinamide-phosphate guanylyltransferase: AZF01_08205.
(6) New starting compound: Dimethylbenzimidazole <=> N1-(5-Phospho-alpha-D-ribosyl)-5,6-dimethylbenzimidazole. Nicotinate D-ribonucleotide + Dimethylbenzimidazole <=> Nicotinate + N1-(5-Phospho-alpha-D-ribosyl)-5,6-dimethylbenzimidazole + H+ (R04148, EC 2.4.2.21). Catalysed by nicotinate-nucleotide--dimethylbenzimidazole phosphoribosyltransferase: AZF01_11845.
(7) N1-(5-Phospho-alpha-D-ribosyl)-5,6-dimethylbenzimidazole <=> alpha-Ribazole. Reaction R04594. No gene is listed for this step.
(8) Adenosine-GDP-cobinamide + alpha-Ribazole <=> Cobamide coenzyme. Cobamide coenzyme + GMP <=> Adenosine-GDP-cobinamide + alpha-Ribazole (R05223, EC 2.7.8.26). Catalysed by adenosylcobinamide-GDP ribazoletransferase: AZF01_11850.

## Siroheme biosynthesis, glutamyl-tRNA => siroheme (module M00846, partly present)
(1) L-Glutamyl-tRNA(Glu) <=> (S)-4-Amino-5-oxopentanoate. Reaction R04109. No gene is listed for this step.
(2) (S)-4-Amino-5-oxopentanoate <=> 5-Aminolevulinate. Reaction R02272. No gene is listed for this step.
(3) 5-Aminolevulinate <=> Porphobilinogen. Reaction R00036 (AZF01_04765), as in step 4 of module M00121.
(4) Porphobilinogen <=> Hydroxymethylbilane. Reaction R00084 (AZF01_04080), as in step 5 of module M00121.
(5) Hydroxymethylbilane <=> Uroporphyrinogen III. Reaction R03165 (AZF01_04075), as in step 6 of module M00121.
(6) Uroporphyrinogen III <=> Precorrin 2. 2 S-Adenosyl-L-methionine + Uroporphyrinogen III <=> 2 S-Adenosyl-L-homocysteine + Precorrin 2 (R03194, EC 2.1.1.107). Catalysed by uroporphyrin-III C-methyltransferase / precorrin-2 dehydrogenase / sirohydrochlorin ferrochelatase: AZF01_01745, AZF01_10090.
(7) Precorrin 2 <=> Sirohydrochlorin. Precorrin 2 + NAD+ <=> Sirohydrochlorin + NADH + H+ (R03947, EC 1.3.1.76). Catalysed by uroporphyrin-III C-methyltransferase / precorrin-2 dehydrogenase / sirohydrochlorin ferrochelatase: AZF01_01745, AZF01_10090.
(8) Sirohydrochlorin <=> Siroheme. Siroheme + 2 H+ <=> Fe2+ + Sirohydrochlorin (R02864, EC 4.99.1.4). Catalysed by uroporphyrin-III C-methyltransferase / precorrin-2 dehydrogenase / sirohydrochlorin ferrochelatase: AZF01_01745, AZF01_10090.

## Pyridoxal phosphate biosynthesis, erythrose-4P => pyridoxal-P (module M00124, partly present)
(1) D-Erythrose 4-phosphate <=> 4-Phospho-D-erythronate. Reaction R01825. No gene is listed for this step.
(2) 4-Phospho-D-erythronate <=> 2-Oxo-3-hydroxy-4-phosphobutanoate. Reaction R04210. No gene is listed for this step.
(3) 2-Oxo-3-hydroxy-4-phosphobutanoate <=> O-Phospho-4-hydroxy-L-threonine. O-Phospho-4-hydroxy-L-threonine + 2-Oxoglutarate <=> 2-Oxo-3-hydroxy-4-phosphobutanoate + L-Glutamate (R05085, EC 2.6.1.52). Catalysed by phosphoserine aminotransferase: AZF01_05255.
(4) O-Phospho-4-hydroxy-L-threonine <=> 2-Amino-3-oxo-4-phosphonooxybutyrate. O-Phospho-4-hydroxy-L-threonine + NAD+ <=> 2-Amino-3-oxo-4-phosphonooxybutyrate + NADH + H+ (R05681, EC 1.1.1.262). Catalysed by 4-hydroxythreonine-4-phosphate dehydrogenase: AZF01_10360.
(5) 2-Amino-3-oxo-4-phosphonooxybutyrate <=> 3-Amino-2-oxopropyl phosphate. 2-Amino-3-oxo-4-phosphonooxybutyrate <=> 3-Amino-2-oxopropyl phosphate + CO2 (R07406, EC 1.1.1.262). Catalysed by 4-hydroxythreonine-4-phosphate dehydrogenase: AZF01_10360.
(6) 3-Amino-2-oxopropyl phosphate <=> Pyridoxine phosphate. 3-Amino-2-oxopropyl phosphate + 1-Deoxy-D-xylulose 5-phosphate <=> Pyridoxine phosphate + Orthophosphate + 2 H2O (R05838, EC 2.6.99.2). Catalysed by pyridoxine 5-phosphate synthase: AZF01_09495.
(7) Pyridoxine phosphate <=> Pyridoxal phosphate. Pyridoxine phosphate + Oxygen <=> Hydrogen peroxide + Pyridoxal phosphate (R00278, EC 1.4.3.5). Catalysed by pyridoxamine 5'-phosphate oxidase: AZF01_05030.

## Trans-cinnamate degradation, trans-cinnamate => acetyl-CoA (module M00545, partly present)
(1) trans-Cinnamate <=> cis-3-(3-Carboxyethenyl)-3,5-cyclohexadiene-1,2-diol. trans-Cinnamate + Oxygen + NADH + H+ <=> cis-3-(3-Carboxyethenyl)-3,5-cyclohexadiene-1,2-diol + NAD+ (R06783, EC 1.14.12.19). Catalysed by 3-phenylpropionate/trans-cinnamate dioxygenase ferredoxin reductase component: AZF01_13530, AZF01_18330, AZF01_20395.
(2) cis-3-(3-Carboxyethenyl)-3,5-cyclohexadiene-1,2-diol <=> trans-2,3-Dihydroxycinnamate. Reaction R06785. No gene is listed for this step.
(3) From the substrate of step 1: trans-Cinnamate <=> trans-3-Hydroxycinnamate. Reaction R06781. No gene is listed for this step.
(4) trans-3-Hydroxycinnamate <=> trans-2,3-Dihydroxycinnamate. trans-3-Hydroxycinnamate + Oxygen + NADH + H+ <=> trans-2,3-Dihydroxycinnamate + H2O + NAD+ (R06787, EC 1.14.13.127). Catalysed by 3-(3-hydroxy-phenyl)propionate hydroxylase: AZF01_22265.
(5) trans-2,3-Dihydroxycinnamate <=> 2-Hydroxy-6-ketononatrienedioate. Reaction R06788. No gene is listed for this step.
(6) 2-Hydroxy-6-ketononatrienedioate <=> 2-Hydroxy-2,4-pentadienoate. Reaction R06789. No gene is listed for this step.
(7) 2-Hydroxy-2,4-pentadienoate <=> 4-Hydroxy-2-oxopentanoate. Reaction R02601 (AZF01_08285), as in step 5 of module M00569.
(8) 4-Hydroxy-2-oxopentanoate <=> Acetaldehyde. Reaction R00750 (AZF01_08275), as in step 6 of module M00569.
(9) Acetaldehyde <=> Acetyl-CoA. Reaction R00228 (AZF01_01070, AZF01_08280), as in step 7 of module M00569.

## Purine degradation, xanthine => urea (module M00546, partly present)
(1) Xanthine <=> Urate. Reaction R02103 (AZF01_03895, AZF01_03890), as in step 7 of module M00958.
(2) Urate <=> 5-Hydroxyisourate. Urate + NADH + H+ + Oxygen <=> 5-Hydroxyisourate + NAD+ + H2O (R09514, EC 1.14.13.113). Catalysed by FAD-dependent urate hydroxylase: AZF01_00420, AZF01_04370.
(3) 5-Hydroxyisourate <=> 5-Hydroxy-2-oxo-4-ureido-2,5-dihydro-1H-imidazole-5-carboxylate. 5-Hydroxyisourate + H2O <=> 5-Hydroxy-2-oxo-4-ureido-2,5-dihydro-1H-imidazole-5-carboxylate (R06601, EC 3.5.2.17). Catalysed by 5-hydroxyisourate hydrolase: AZF01_03860.
(4) 5-Hydroxy-2-oxo-4-ureido-2,5-dihydro-1H-imidazole-5-carboxylate <=> (S)-Allantoin. Reaction R06604. No gene is listed for this step.
(5) (S)-Allantoin <=> Allantoate. (S)-Allantoin + H2O <=> Allantoate (R02425, EC 3.5.2.5). Catalysed by allantoinase: AZF01_07080, AZF01_19305; allantoinase: AZF01_03840.
(6) Allantoate <=> Urea. Allantoate + H2O <=> (S)-Ureidoglycolate + Urea (R02422, EC 3.5.3.4). Catalysed by allantoicase: AZF01_03850.

## Ascorbate biosynthesis, animals, glucose-1P => ascorbate (module M00129, partly present)
(1) D-Glucose 1-phosphate <=> UDP-glucose. Reaction R00289 (AZF01_02985), as in step 1 of module M00854.
(2) UDP-glucose <=> UDP-glucuronate. Reaction R00286 (AZF01_09135), as in step 1 of module M00999.
(3) UDP-glucuronate <=> beta-D-Glucuronoside. Reaction R01383. No gene is listed for this step.
(4) beta-D-Glucuronoside <=> D-Glucuronate. H2O + beta-D-Glucuronoside <=> D-Glucuronate + Alcohol (R01478, EC 3.2.1.31). Catalysed by beta-glucuronidase: AZF01_01295.
(5) D-Glucuronate <=> L-Gulonate. Reaction R01481. No gene is listed for this step.
(6) L-Gulonate <=> L-Gulono-1,4-lactone. L-Gulono-1,4-lactone + H2O <=> L-Gulonate (R02933, EC 3.1.1.17). Catalysed by gluconolactonase: AZF01_21170.
(7) L-Gulono-1,4-lactone => Ascorbate. Reaction R03184 then R00647 or R10053. No gene is listed for this step.

## Galacturonate degradation, bacteria, galacturonate => pyruvate + glyceraldehyde-3P (module M00631, partly present)
(1) D-Galacturonate <=> D-Tagaturonate (R01983, EC 5.3.1.12). Catalysed by glucuronate isomerase: AZF01_16335.
(2) D-Tagaturonate <=> D-Altronate. D-Altronate + NAD+ <=> D-Tagaturonate + NADH + H+ (R02555, EC 1.1.1.58). Catalysed by tagaturonate reductase: AZF01_14240, AZF01_21960.
(3) D-Altronate <=> 2-Dehydro-3-deoxy-D-gluconate. Reaction R01540. No gene is listed for this step.
(4) 2-Dehydro-3-deoxy-D-gluconate <=> 2-Dehydro-3-deoxy-6-phospho-D-gluconate. Reaction R01541 (AZF01_16325), as in step 4 of module M00061.
(5) 2-Dehydro-3-deoxy-6-phospho-D-gluconate <=> Pyruvate + D-Glyceraldehyde 3-phosphate. Reaction R05605 (AZF01_20815), as in step 5 of module M00061.

## Phenylalanine biosynthesis, chorismate => phenylpyruvate => phenylalanine (module M00024, partly present)
(1) Chorismate <=> Prephenate (R01715, EC 5.4.99.5). Catalysed by chorismate mutase: AZF01_00230.
(2) Prephenate <=> Phenylpyruvate. Prephenate <=> Phenylpyruvate + H2O + CO2 (R01373, EC 4.2.1.51). Catalysed by prephenate dehydratase: AZF01_14925.
(3) Phenylpyruvate <=> L-Phenylalanine. L-Phenylalanine + 2-Oxoglutarate <=> Phenylpyruvate + L-Glutamate (R00694, EC 2.6.1.1, 2.6.1.9). Catalysed by aspartate aminotransferase: AZF01_04655; histidinol-phosphate aminotransferase: AZF01_01420, AZF01_11975.

## CMP-KDO biosynthesis, ribulose-5P => CMP-KDO (module M00063, partly present)
(1) D-Ribulose 5-phosphate <=> D-Arabinose 5-phosphate. D-Arabinose 5-phosphate <=> D-Ribulose 5-phosphate (R01530, EC 5.3.1.13). Catalysed by arabinose-5-phosphate isomerase: AZF01_02995.
(2) D-Arabinose 5-phosphate <=> 3-Deoxy-D-manno-octulosonate 8-phosphate. 3-Deoxy-D-manno-octulosonate 8-phosphate + Orthophosphate <=> Phosphoenolpyruvate + D-Arabinose 5-phosphate + H2O (R03254, EC 2.5.1.55). Catalysed by 2-dehydro-3-deoxyphosphooctonate aldolase (KDO 8-P synthase): AZF01_09705.
(3) 3-Deoxy-D-manno-octulosonate 8-phosphate <=> 3-Deoxy-D-manno-octulosonate. Reaction R03350. No gene is listed for this step.
(4) 3-Deoxy-D-manno-octulosonate <=> CMP-3-deoxy-D-manno-octulosonate. CTP + 3-Deoxy-D-manno-octulosonate <=> Diphosphate + CMP-3-deoxy-D-manno-octulosonate (R03351, EC 2.7.7.38). Catalysed by 3-deoxy-manno-octulosonate cytidylyltransferase (CMP-KDO synthetase): AZF01_14920.

## C1-unit interconversion, prokaryotes (module M00140, partly present)
(1) Tetrahydrofolate <=> 5,10-Methylenetetrahydrofolate. Reaction R00945 (glyA), as in step 4 of module M00975.
(2) 5,10-Methylenetetrahydrofolate <=> 5,10-Methenyltetrahydrofolate. 5,10-Methylenetetrahydrofolate + NADP+ <=> 5,10-Methenyltetrahydrofolate + NADPH (R01220, EC 1.5.1.5). Catalysed by methylenetetrahydrofolate dehydrogenase (NADP+) / methenyltetrahydrofolate cyclohydrolase: AZF01_02340, AZF01_20295.
(3) 5,10-Methenyltetrahydrofolate <=> 10-Formyltetrahydrofolate. 5,10-Methenyltetrahydrofolate + H2O <=> 10-Formyltetrahydrofolate + H+ (R01655, EC 3.5.4.9). Catalysed by methylenetetrahydrofolate dehydrogenase (NADP+) / methenyltetrahydrofolate cyclohydrolase: AZF01_02340, AZF01_20295.
(4) 10-Formyltetrahydrofolate <=> Tetrahydrofolate. Reaction R00943. No gene is listed for this step.

## Isoleucine biosynthesis, pyruvate => 2-oxobutanoate (module M00535, partly present)
(1) Pyruvate <=> (R)-2-Methylmalate. Reaction R07399. No gene is listed for this step.
(2) (R)-2-Methylmalate <=> 2-Methylmaleate. (R)-2-Methylmalate <=> 2-Methylmaleate + H2O (R03896, EC 4.2.1.35). Catalysed by 3-isopropylmalate/(R)-2-methylmalate dehydratase large subunit: AZF01_00275; 3-isopropylmalate/(R)-2-methylmalate dehydratase small subunit: AZF01_03515.
(3) 2-Methylmaleate <=> D-erythro-3-Methylmalate. 2-Methylmaleate + H2O <=> D-erythro-3-Methylmalate (R03898, EC 4.2.1.35). Catalysed by 3-isopropylmalate/(R)-2-methylmalate dehydratase large subunit: AZF01_00275; 3-isopropylmalate/(R)-2-methylmalate dehydratase small subunit: AZF01_03515.
(4) D-erythro-3-Methylmalate <=> 2-Oxobutanoate. 2-Oxobutanoate + CO2 + NADH + H+ <=> D-erythro-3-Methylmalate + NAD+ (R00994, EC 1.1.1.85). Catalysed by 3-isopropylmalate dehydrogenase: AZF01_03545.

## Assimilatory nitrate reduction, nitrate => ammonia (module M00531, partly present)
(1) Nitrate <=> Nitrite. Nitrite + Acceptor + H2O <=> Nitrate + Reduced acceptor (R00798, EC 1.7.99.-). Catalysed by nitrate reductase / nitrite oxidoreductase, alpha subunit: narZ (AZF01_01650); nitrate reductase / nitrite oxidoreductase, beta subunit: narH (AZF01_01655); nitrate reductase gamma subunit: AZF01_01665.
(2) Nitrite <=> Ammonia. Ammonia + 3 NAD+ + 2 H2O <=> Nitrite + 3 NADH + 3 H+ (R00787, EC 1.7.1.4). Catalysed by nitrite reductase [NAD(P)H] small subunit: AZF01_01740; nitrite reductase [NAD(P)H] large subunit: AZF01_01735. Alternatively: Ammonia + 3 NADP+ + 2 H2O <=> Nitrite + 3 NADPH + 3 H+ (R00789, EC 1.7.1.4). Catalysed by nitrite reductase [NAD(P)H] small subunit: AZF01_01740; nitrite reductase [NAD(P)H] large subunit: AZF01_01735.

## Ketone body biosynthesis, acetyl-CoA => acetoacetate/3-hydroxybutyrate/acetone (module M00088, partly present)
(1) Acetyl-CoA <=> Acetoacetyl-CoA. 2 Acetyl-CoA <=> CoA + Acetoacetyl-CoA (R00238, EC 2.3.1.9). Catalysed by acetyl-CoA C-acetyltransferase: AZF01_03795, AZF01_22050.
(2) Acetoacetyl-CoA + Acetyl-CoA <=> (S)-3-Hydroxy-3-methylglutaryl-CoA. Reaction R01978. No gene is listed for this step.
(3) (S)-3-Hydroxy-3-methylglutaryl-CoA <=> Acetoacetate + Acetyl-CoA. (S)-3-Hydroxy-3-methylglutaryl-CoA <=> Acetyl-CoA + Acetoacetate (R01360, EC 4.1.3.4). Catalysed by hydroxymethylglutaryl-CoA lyase: AZF01_18260.
(4) Acetoacetate <=> (R)-3-Hydroxybutanoate. (R)-3-Hydroxybutanoate + NAD+ <=> Acetoacetate + NADH + H+ (R01361, EC 1.1.1.30). Catalysed by 3-hydroxybutyrate dehydrogenase: AZF01_03900.
(5) From the product of step 3: Acetoacetate <=> Acetone. Reaction R01366. No gene is listed for this step.

## Hydroxyproline degradation, trans-4-hydroxy-L-proline => 2-oxoglutarate (module M00948, partly present)
(1) Hydroxyproline <=> cis-4-Hydroxy-D-proline (R03296, EC 5.1.1.8). Catalysed by 4-hydroxyproline epimerase: AZF01_19440.
(2) cis-4-Hydroxy-D-proline <=> 1-Pyrroline-4-hydroxy-2-carboxylate. Reaction R11428. No gene is listed for this step.
(3) 1-Pyrroline-4-hydroxy-2-carboxylate <=> 2,5-Dioxopentanoate. 1-Pyrroline-4-hydroxy-2-carboxylate + H2O <=> 2,5-Dioxopentanoate + Ammonia (R02280, EC 3.5.4.22). Catalysed by 1-pyrroline-4-hydroxy-2-carboxylate deaminase: AZF01_15400, AZF01_19445.
(4) 2,5-Dioxopentanoate <=> 2-Oxoglutarate. 2,5-Dioxopentanoate + NADP+ + H2O <=> 2-Oxoglutarate + NADPH + H+ (R00264, EC 1.2.1.26, 1.2.1.3). Catalysed by aldehyde dehydrogenase (NAD+): AZF01_03355, AZF01_07225, AZF01_14455; 2,5-dioxopentanoate dehydrogenase: AZF01_19490, AZF01_19565.

## Thiamine biosynthesis, archaea, AIR (+ NAD+) => TMP/TPP (module M00896, partly present)
(1) Glycine + NAD+ <=> ADP-5-ethyl-4-methylthiazole-2-carboxylate. Reaction R12026. No gene is listed for this step.
(2) ADP-5-ethyl-4-methylthiazole-2-carboxylate <=> 2-(2-Carboxy-4-methylthiazol-5-yl)ethyl phosphate. Reaction R10711. No gene is listed for this step.
(3) New starting compound: Aminoimidazole ribotide <=> 4-Amino-2-methyl-5-(phosphooxymethyl)pyrimidine. Aminoimidazole ribotide + S-Adenosyl-L-methionine <=> 4-Amino-2-methyl-5-(phosphooxymethyl)pyrimidine + 5'-Deoxyadenosine + L-Methionine + Formate + CO (R03472, EC 4.1.99.17). Catalysed by phosphomethylpyrimidine synthase: AZF01_19395.
(4) 4-Amino-2-methyl-5-(phosphooxymethyl)pyrimidine <=> 4-Amino-5-hydroxymethyl-2-methylpyrimidine diphosphate. Reaction R04509 (AZF01_13440), as in step 3 of module M00899.
(5) 4-Amino-5-hydroxymethyl-2-methylpyrimidine diphosphate + 2-(2-Carboxy-4-methylthiazol-5-yl)ethyl phosphate <=> Thiamin monophosphate. 4-Amino-5-hydroxymethyl-2-methylpyrimidine diphosphate + 2-(2-Carboxy-4-methylthiazol-5-yl)ethyl phosphate <=> Thiamin monophosphate + Diphosphate + CO2 (R10712, EC 2.5.1.3). Catalysed by thiamine-phosphate pyrophosphorylase: AZF01_14750, AZF01_16660, AZF01_19390.
(6) Thiamin monophosphate <=> Thiamin diphosphate. Reaction R00617. No gene is listed for this step.

## GDP-D-Rha4N biosynthesis, Fru-6P => GDP-D-Rha4N (module M01006, partly present)
(1) D-Fructose 6-phosphate <=> D-Mannose 6-phosphate. Reaction R00772. No gene is listed for this step.
(2) D-Mannose 6-phosphate <=> D-Mannose 1-phosphate (R01818, EC 5.4.2.8). Catalysed by phosphomannomutase: AZF01_00715.
(3) D-Mannose 1-phosphate <=> GDP-mannose. GTP + D-Mannose 1-phosphate <=> Diphosphate + GDP-mannose (R00885, EC 2.7.7.13). Catalysed by mannose-1-phosphate guanylyltransferase: cpsB (AZF01_00720), AZF01_02690.
(4) GDP-mannose <=> GDP-4-dehydro-6-deoxy-D-mannose. Reaction R00888 (AZF01_09540), as in step 1 of module M01016.
(5) GDP-4-dehydro-6-deoxy-D-mannose <=> GDP-4-amino-4,6-dideoxy-alpha-D-mannose. Reaction R10460. No gene is listed for this step.

## C10-C20 isoprenoid biosynthesis, bacteria (module M00364, partly present)
(1) Dimethylallyl diphosphate + Isopentenyl diphosphate <=> Geranyl diphosphate. Dimethylallyl diphosphate + Isopentenyl diphosphate <=> Diphosphate + Geranyl diphosphate (R01658, EC 2.5.1.1). Catalysed by farnesyl diphosphate synthase: AZF01_16975.
(2) Geranyl diphosphate + Isopentenyl diphosphate <=> trans,trans-Farnesyl diphosphate. Geranyl diphosphate + Isopentenyl diphosphate <=> Diphosphate + trans,trans-Farnesyl diphosphate (R02003, EC 2.5.1.10). Catalysed by farnesyl diphosphate synthase: AZF01_16975.
(3) trans,trans-Farnesyl diphosphate + Isopentenyl diphosphate <=> Geranylgeranyl diphosphate. Reaction R02061. No gene is listed for this step.

## Methionine degradation (module M00035, partly present)
(1) L-Methionine <=> S-Adenosyl-L-methionine. Orthophosphate + Diphosphate + S-Adenosyl-L-methionine <=> ATP + L-Methionine + H2O (R00177, EC 2.5.1.6). Catalysed by S-adenosylmethionine synthetase: AZF01_12615.
(2) S-Adenosyl-L-methionine <=> S-Adenosyl-L-homocysteine. Reaction R04858. No gene is listed for this step.
(3) S-Adenosyl-L-homocysteine <=> L-Homocysteine. S-Adenosyl-L-homocysteine + H2O <=> Adenosine + L-Homocysteine (R00192, EC 3.13.2.1). Catalysed by adenosylhomocysteinase: AZF01_19940, AZF01_20830.
(4) L-Serine + L-Homocysteine <=> L-Cystathionine. Reaction R01290. No gene is listed for this step.

## Glycogen degradation, glycogen => glucose-6P (module M00855, partly present)
(1) Starch <=> D-Glucose 1-phosphate. Starch + Orthophosphate <=> Amylose + D-Glucose 1-phosphate (R02111, EC 2.4.1.1). Catalysed by glycogen phosphorylase: AZF01_05490; glycogen debranching enzyme: AZF01_05465.
(2) D-Glucose 1-phosphate <=> D-Glucose 6-phosphate (R08639, EC 5.4.2.2). Catalysed by phosphoglucomutase: AZF01_05470.

## Further reactions
- (S)-3-Hydroxyhexadecanoyl-CoA <=> 3-Oxopalmitoyl-CoA. (S)-3-Hydroxyhexadecanoyl-CoA + NAD+ <=> 3-Oxopalmitoyl-CoA + NADH + H+ (R04737, EC 1.1.1.35). Catalysed by 3-hydroxyacyl-CoA dehydrogenase: AZF01_17535, AZF01_20745.
- (S)-3-Hydroxytetradecanoyl-CoA <=> 3-Oxotetradecanoyl-CoA. (S)-3-Hydroxytetradecanoyl-CoA + NAD+ <=> 3-Oxotetradecanoyl-CoA + NADH (R04739, EC 1.1.1.35). Catalysed by 3-hydroxyacyl-CoA dehydrogenase: AZF01_17535, AZF01_20745.
- (S)-3-Hydroxydodecanoyl-CoA <=> 3-Oxododecanoyl-CoA. (S)-3-Hydroxydodecanoyl-CoA + NAD+ <=> 3-Oxododecanoyl-CoA + NADH + H+ (R04741, EC 1.1.1.35). Catalysed by 3-hydroxyacyl-CoA dehydrogenase: AZF01_17535, AZF01_20745.
- (S)-Hydroxydecanoyl-CoA <=> 3-Oxodecanoyl-CoA. (S)-Hydroxydecanoyl-CoA + NAD+ <=> 3-Oxodecanoyl-CoA + NADH + H+ (R04743, EC 1.1.1.35). Catalysed by 3-hydroxyacyl-CoA dehydrogenase: AZF01_17535, AZF01_20745.
